Pathway: Carbon metabolism - Leuconostoc mesenteroides KFRI-MG
KEGG pathway lmk01200
Organism: Leuconostoc mesenteroides KFRI-MG (Prokaryotes > Bacteria > Bacilli > Leuconostoc)
Genes are placed on KEGG's reference pathway by orthology. The organism may not use every step.
Class: Pathway map

Carbon metabolism is the most basic aspect of life. This map presents an overall view of central carbon metabolism, where the number of carbons is shown for each compound denoted by a circle, excluding a cofactor (CoA, CoM, THF, or THMPT) that is replaced by an asterisk. The map contains carbon utilization pathways of glycolysis (map00010), pentose phosphate pathway (map00030), and citrate cycle (map00020), and six known carbon fixation pathways (map00710 and map00720) as well as some pathways of methane metabolism (map00680). The six carbon fixation pathways are: (1) reductive pentose phosphate cycle (Calvin cycle) in plants and cyanobacteria that perform oxygenic photosynthesis, (2) reductive citrate cycle in photosynthetic green sulfur bacteria and some chemolithoautotrophs, (3) 3-hydroxypropionate bi-cycle in photosynthetic green nonsulfur bacteria, two variants of 4-hydroxybutyrate pathways in Crenarchaeota called (4) hydroxypropionate-hydroxybutyrate cycle and (5) dicarboxylate-hydroxybutyrate cycle, and (6) reductive acetyl-CoA pathway in methanogenic bacteria.

Glycolysis, core module involving three-carbon compounds (module M00002, complete in this genome):
1) Glycerone phosphate <=> D-Glyceraldehyde 3-phosphate. D-Glyceraldehyde 3-phosphate <=> Glycerone phosphate (R01015, EC 5.3.1.1). Catalysed by triosephosphate isomerase (TIM): LMES_0185.
2) D-Glyceraldehyde 3-phosphate <=> 3-Phospho-D-glyceroyl phosphate. D-Glyceraldehyde 3-phosphate + Orthophosphate + NAD+ <=> 3-Phospho-D-glyceroyl phosphate + NADH + H+ (R01061, EC 1.2.1.12). Catalysed by glyceraldehyde 3-phosphate dehydrogenase (phosphorylating): LMES_0247.
3) 3-Phospho-D-glyceroyl phosphate <=> 3-Phospho-D-glycerate. ATP + 3-Phospho-D-glycerate <=> ADP + 3-Phospho-D-glyceroyl phosphate (R01512, EC 2.7.2.3). Catalysed by phosphoglycerate kinase: LMES_1675.
4) 3-Phospho-D-glycerate <=> 2-Phospho-D-glycerate. 2-Phospho-D-glycerate <=> 3-Phospho-D-glycerate (R01518, EC 5.4.2.11). Catalysed by 2,3-bisphosphoglycerate-dependent phosphoglycerate mutase: LMES_0707, LMES_1381, LMES_1629.
5) 2-Phospho-D-glycerate <=> Phosphoenolpyruvate. 2-Phospho-D-glycerate <=> Phosphoenolpyruvate + H2O (R00658, EC 4.2.1.11). Catalysed by enolase 1/2/3: LMES_0186.
6) Phosphoenolpyruvate => Pyruvate. ATP + Pyruvate <=> ADP + Phosphoenolpyruvate (R00200, EC 2.7.1.40). Catalysed by pyruvate kinase: LMES_0699.

Pentose phosphate pathway, oxidative phase, glucose-6P => ribulose-5P (module M00006, complete in this genome):
1) beta-D-Glucose 6-phosphate => D-Glucono-1,5-lactone 6-phosphate. beta-D-Glucose 6-phosphate + NADP+ <=> D-Glucono-1,5-lactone 6-phosphate + NADPH + H+ (R02736, EC 1.1.1.363, 1.1.1.49). Catalysed by glucose-6-phosphate 1-dehydrogenase: LMES_1766. Alternatively: beta-D-Glucose 6-phosphate + NAD+ <=> D-Glucono-1,5-lactone 6-phosphate + NADH + H+ (R10907, EC 1.1.1.363). Catalysed by glucose-6-phosphate 1-dehydrogenase: LMES_1766.
2) D-Glucono-1,5-lactone 6-phosphate => 6-Phospho-D-gluconate. D-Glucono-1,5-lactone 6-phosphate + H2O <=> 6-Phospho-D-gluconate (R02035, EC 3.1.1.31). Catalysed by 6-phosphogluconolactonase: LMES_0583.
3) 6-Phospho-D-gluconate => D-Ribulose 5-phosphate. 6-Phospho-D-gluconate + NADP+ <=> D-Ribulose 5-phosphate + CO2 + NADPH + H+ (R01528, EC 1.1.1.44). Catalysed by 6-phosphogluconate dehydrogenase: LMES_0480, LMES_0848. Alternatively: 6-Phospho-D-gluconate + NAD+ <=> D-Ribulose 5-phosphate + CO2 + NADH + H+ (R10221, EC 1.1.1.343). Catalysed by 6-phosphogluconate dehydrogenase: LMES_0480, LMES_0848.

Cysteine biosynthesis, serine => cysteine (module M00021, complete in this genome):
1) L-Serine => O-Acetyl-L-serine. L-Serine + Acetyl-CoA <=> O-Acetyl-L-serine + CoA (R00586, EC 2.3.1.30). Catalysed by serine O-acetyltransferase: LMES_0763, LMES_1071.
2) O-Acetyl-L-serine + Hydrogen sulfide => L-Cysteine. O-Acetyl-L-serine + Hydrogen sulfide <=> L-Cysteine + Acetate (R00897, EC 2.5.1.47). Catalysed by cysteine synthase: LMES_1069.

Phosphate acetyltransferase-acetate kinase pathway, acetyl-CoA => acetate (module M00579, complete in this genome):
1) Acetyl-CoA <=> Acetyl phosphate. Acetyl-CoA + Orthophosphate <=> CoA + Acetyl phosphate (R00230, EC 2.3.1.8). Catalysed by phosphate acetyltransferase: LMES_1244.
2) Acetyl phosphate <=> Acetate. ATP + Acetate <=> ADP + Acetyl phosphate (R00315, EC 2.7.2.1). Catalysed by acetate kinase: LMES_0402, LMES_1062.

Pentose phosphate pathway (Pentose phosphate cycle) (module M00004, partly present):
1) beta-D-Glucose 6-phosphate => D-Glucono-1,5-lactone 6-phosphate. Reaction R02736 (LMES_1766), as in step 1 of module M00006. Alternatively: Reaction R10907 (LMES_1766), as in step 1 of module M00006.
2) D-Glucono-1,5-lactone 6-phosphate => 6-Phospho-D-gluconate. Reaction R02035 (LMES_0583), as in step 2 of module M00006.
3) 6-Phospho-D-gluconate => D-Ribulose 5-phosphate. Reaction R01528 (LMES_0480, LMES_0848), as in step 3 of module M00006. Alternatively: Reaction R10221 (LMES_0480, LMES_0848), as in step 3 of module M00006.
4) D-Ribulose 5-phosphate <=> D-Xylulose 5-phosphate (R01529, EC 5.1.3.1). Catalysed by ribulose-phosphate 3-epimerase: LMES_1287.
5) From the product of step 3: D-Ribulose 5-phosphate <=> D-Ribose 5-phosphate. D-Ribose 5-phosphate <=> D-Ribulose 5-phosphate (R01056, EC 5.3.1.6). Catalysed by ribose 5-phosphate isomerase A: LMES_0125, LMES_0557, LMES_0717.
6) D-Ribose 5-phosphate + D-Xylulose 5-phosphate <=> Sedoheptulose 7-phosphate + D-Glyceraldehyde 3-phosphate. Sedoheptulose 7-phosphate + D-Glyceraldehyde 3-phosphate <=> D-Ribose 5-phosphate + D-Xylulose 5-phosphate (R01641, EC 2.2.1.1). Catalysed by transketolase: LMES_0978.
7) Sedoheptulose 7-phosphate + D-Glyceraldehyde 3-phosphate <=> D-Erythrose 4-phosphate + D-Fructose 6-phosphate. Reaction R08575. No gene is listed for this step.
8) D-Erythrose 4-phosphate + D-Xylulose 5-phosphate <=> D-Fructose 6-phosphate + D-Glyceraldehyde 3-phosphate. D-Fructose 6-phosphate + D-Glyceraldehyde 3-phosphate <=> D-Erythrose 4-phosphate + D-Xylulose 5-phosphate (R01067, EC 2.2.1.1). Catalysed by transketolase: LMES_0978.
9) D-Fructose 6-phosphate <=> alpha-D-Glucose 6-phosphate. alpha-D-Glucose 6-phosphate <=> D-Fructose 6-phosphate (R13199, EC 5.3.1.9). Catalysed by glucose-6-phosphate isomerase: LMES_0295.
10) alpha-D-Glucose 6-phosphate <=> beta-D-Glucose 6-phosphate (R02739, EC 5.3.1.9). Catalysed by glucose-6-phosphate isomerase: LMES_0295.

Serine biosynthesis, glycerate-3P => serine (module M00020, partly present):
1) 3-Phospho-D-glycerate => 3-Phosphonooxypyruvate. 3-Phospho-D-glycerate + NAD+ <=> 3-Phosphonooxypyruvate + NADH + H+ (R01513, EC 1.1.1.95). Catalysed by D-3-phosphoglycerate dehydrogenase / 2-oxoglutarate reductase: LMES_0379, LMES_0435, LMES_1041, LMES_1242.
2) 3-Phosphonooxypyruvate => O-Phospho-L-serine. O-Phospho-L-serine + 2-Oxoglutarate <=> 3-Phosphonooxypyruvate + L-Glutamate (R04173, EC 2.6.1.52). Catalysed by phosphoserine aminotransferase: LMES_1243.
3) O-Phospho-L-serine => L-Serine. Reaction R00582. No gene is listed for this step.

Further reactions:
* Acetyl-CoA => Malonyl-CoA. ATP + Acetyl-CoA + HCO3- <=> ADP + Orthophosphate + Malonyl-CoA (R00742, EC 6.4.1.2). Catalysed by acetyl-CoA carboxylase, biotin carboxylase subunit: LMES_0259; acetyl-CoA carboxylase carboxyl transferase subunit alpha: LMES_0261; acetyl-CoA carboxylase carboxyl transferase subunit beta: LMES_0260; acetyl-CoA carboxylase biotin carboxyl carrier protein: LMES_0257.
* Phosphoenolpyruvate => Oxaloacetate. Orthophosphate + Oxaloacetate <=> H2O + Phosphoenolpyruvate + CO2 (R00345, EC 4.1.1.31). Catalysed by phosphoenolpyruvate carboxylase: LMES_1465.
* alpha-D-Glucose => alpha-D-Glucose 6-phosphate. ATP + alpha-D-Glucose <=> ADP + alpha-D-Glucose 6-phosphate (R01786, EC 2.7.1.2). Catalysed by glucokinase: LMES_0602.
* Glycine => L-Serine. 5,10-Methylenetetrahydrofolate + Glycine + H2O <=> Tetrahydrofolate + L-Serine (R00945, EC 2.1.2.1). Catalysed by glycine hydroxymethyltransferase: LMES_0712.
* Hydroxypyruvate => D-Glycerate. D-Glycerate + NAD+ <=> Hydroxypyruvate + NADH + H+ (R01388, EC 1.1.1.29). Catalysed by glycerate dehydrogenase: LMES_0893.
* Glycine => Ammonia. Glycine + Tetrahydrofolate + NAD+ <=> 5,10-Methylenetetrahydrofolate + Ammonia + CO2 + NADH + H+ (R01221, EC 1.4.1.27). Catalysed by dihydrolipoyl dehydrogenase: LMES_0665.
* Formate + Tetrahydrofolate => 10-Formyltetrahydrofolate. Tetrahydrofolate + Formate + ATP <=> ADP + Orthophosphate + 10-Formyltetrahydrofolate (R00943, EC 6.3.4.3). Catalysed by formate--tetrahydrofolate ligase: LMES_0628.
* 10-Formyltetrahydrofolate => 5,10-Methenyltetrahydrofolate. 5,10-Methenyltetrahydrofolate + H2O <=> 10-Formyltetrahydrofolate + H+ (R01655, EC 3.5.4.9). Catalysed by methylenetetrahydrofolate dehydrogenase (NADP+) / methenyltetrahydrofolate cyclohydrolase: LMES_0394.
* 5,10-Methenyltetrahydrofolate => 5,10-Methylenetetrahydrofolate. 5,10-Methylenetetrahydrofolate + NADP+ <=> 5,10-Methenyltetrahydrofolate + NADPH (R01220, EC 1.5.1.5). Catalysed by methylenetetrahydrofolate dehydrogenase (NADP+) / methenyltetrahydrofolate cyclohydrolase: LMES_0394.
* 5,10-Methylenetetrahydrofolate => 5-Methyltetrahydrofolate. 5-Methyltetrahydrofolate + NAD+ <=> 5,10-Methylenetetrahydrofolate + NADH + H+ (R07168, EC 1.5.1.54). Catalysed by methylenetetrahydrofolate reductase (NADH): LMES_1564.
* 2-Dehydro-3-deoxy-D-gluconate => 2-Dehydro-3-deoxy-6-phospho-D-gluconate. ATP + 2-Dehydro-3-deoxy-D-gluconate <=> ADP + 2-Dehydro-3-deoxy-6-phospho-D-gluconate (R01541, EC 2.7.1.45). Catalysed by 2-dehydro-3-deoxygluconokinase: LMES_0434.
* Dihydrolipoylprotein => Lipoylprotein. Dihydrolipoylprotein + NAD+ <=> Lipoylprotein + NADH + H+ (R03815, EC 1.8.1.4). Catalysed by dihydrolipoyl dehydrogenase: LMES_0665.
* D-Ribose 5-phosphate <=> 5-Phospho-alpha-D-ribose 1-diphosphate. ATP + D-Ribose 5-phosphate <=> AMP + 5-Phospho-alpha-D-ribose 1-diphosphate (R01049, EC 2.7.6.1). Catalysed by ribose-phosphate pyrophosphokinase: LMES_0623, LMES_1703.
* Pyruvate => Acetyl-CoA. Pyruvate + CoA + NAD+ <=> Acetyl-CoA + CO2 + NADH + H+ (R00209, EC 1.2.1.104). Catalysed by pyruvate dehydrogenase E1 component subunit alpha: LMES_0662; pyruvate dehydrogenase E1 component subunit beta: LMES_0663; dihydrolipoyl dehydrogenase: LMES_0665; pyruvate dehydrogenase E2 component (dihydrolipoyllysine-residue acetyltransferase): LMES_0664.
* 2-Oxoglutarate => Succinyl-CoA. 2-Oxoglutarate + CoA + NAD+ <=> Succinyl-CoA + CO2 + NADH + H+ (R08549, EC 1.2.1.105). Catalysed by dihydrolipoyl dehydrogenase: LMES_0665.
* alpha-D-Glucose 6-phosphate <=> beta-D-Fructose 6-phosphate (R02740, EC 5.3.1.9). Catalysed by glucose-6-phosphate isomerase: LMES_0295.
* L-Serine => Ammonia + Pyruvate. L-Serine <=> Pyruvate + Ammonia (R00220, EC 4.3.1.19). Catalysed by threonine dehydratase: LMES_1708.
* D-Gluconic acid => 6-Phospho-D-gluconate. ATP + D-Gluconic acid <=> ADP + 6-Phospho-D-gluconate (R01737, EC 2.7.1.12). Catalysed by gluconokinase: LMES_0481.

Modules complete in this genome:
* Cysteine biosynthesis, serine => cysteine (M00021)
* Glycolysis, core module involving three-carbon compounds (M00002)
* PRPP biosynthesis, ribose-5P => PRPP (M00005)
* Pentose phosphate pathway, oxidative phase, glucose-6P => ribulose-5P (M00006)
* Phosphate acetyltransferase-acetate kinase pathway, acetyl-CoA => acetate (M00579)
* Pyruvate oxidation, pyruvate => acetyl-CoA (M00307)
